EColiCore2 (ECC2) (klamt-lab/CommModelPy): Reactions with no subsystem (part 1 of 4)
Organism: an organism or community that the file does not name
934 reactions.

reaction | equation | compartment | EC | gene rule | PMID
ACODA | N2-Acetyl-L-ornithine + H2O => Acetate + Ornithine | internal_Species | - | - | -
ACKr | Acetate + ATP <=> Acetylphosphate + ADP | internal_Species | - | - | -
PTAr | Acetyl-CoA + Phosphate <=> Acetylphosphate + CoenzymeA | internal_Species | - | - | -
Ec biomass iJO1366 core 53p95M | 0.000223 10-Formyltetrahydrofolate + 2.6e-05 [2Fe-2S]iron-sulfurcluster + 0.000223 2-Octaprenyl-6-hydroxyphenol + 0.00026 [4Fe-4S]iron-sulfurcluster + 0.51369 L-Alanine + 0.000223 S-Adenosyl-L-methionine + 0.29579 L-Arginine + 0.24105 L-Asparagine + 0.24105 L-Aspartate + 54.1248 ATP + 0.000122 bis-molybdopteringuaninedinucleotide + 2e-06 Biotin + 0.005205 Calcium + 0.005205 Chloride + 0.000576 CoenzymeA + 2.5e-05 Co2+ + 0.13351 CTP + 0.000709 Cu2+ + 0.09158 L-Cysteine + 0.026166 dATP + 0.027017 dCTP + 0.027017 dGTP + 0.026166 dTTP + 0.000223 Flavinadeninedinucleotideoxidized + 0.006715 Fe2+ + 0.007808 Fe3+ + 0.26316 L-Glutamine + 0.26316 L-Glutamate + 0.61264 Glycine + 0.2151 GTP + 48.6015 H2O + 0.094738 L-Histidine + 0.29053 L-Isoleucine + 0.19519 potassium + 0.45053 L-Leucine + 0.34316 L-Lysine + 0.15369 L-Methionine + 0.008675 magnesium + 0.000223 5,10-Methylenetetrahydrofolate + 0.000691 Mn2+ + 7e-06 Molybdate + 0.001831 Nicotinamideadeninedinucleotide + 0.000447 Nicotinamideadeninedinucleotidephosphate + 0.013013 Ammonium + 0.000323 nickel + 0.017868 phosphatidylethanolamine(dihexadecanoyl,n-C16:0) + 0.054154 phosphatidylethanolamine(dihexadec-9enoyl,n-C16:1) + 0.18527 L-Phenylalanine + 0.000223 Protoheme + 0.22106 L-Proline + 0.000223 Pyridoxal5#-phosphate + 0.000223 Riboflavin + 0.21579 L-Serine + 0.000223 Siroheme + 0.004338 Sulfate + 0.000223 5,6,7,8-Tetrahydrofolate + 0.000223 Thiaminediphosphate + 0.25369 L-Threonine + 0.056843 L-Tryptophan + 0.1379 L-Tyrosine + 5.5e-05 Undecaprenyldiphosphate + 0.1441 UTP + 0.42316 L-Valine + 0.000341 Zinc + 0.019456 KDO(2)-lipidIV(A) + 0.013894 twodisacharidelinkedmureinunits,pentapeptidecrosslinkedtetrapeptide(A2pm-D-ala)(middleofchain) + 0.045946 phosphatidylethanolamine(dihexadecanoyl,n-C16:0) + 0.02106 phosphatidylethanolamine(dihexadec-9enoyl,n-C16:1) => 53.95 ADP + 53.95 H+ + 53.9457 Phosphate + 0.7739 Diphosphate | internal_Species | - | - | -
ACACT1r | 2 Acetyl-CoA <=> Acetoacetyl-CoA + CoenzymeA | internal_Species | - | - | -
HACD1 | Acetoacetyl-CoA + H+ + Nicotinamideadeninedinucleotide-reduced <=> (S)-3-Hydroxybutanoyl-CoA + Nicotinamideadeninedinucleotide | internal_Species | - | - | -
ECOAH1 | (S)-3-Hydroxybutanoyl-CoA <=> Crotonoyl-CoA + H2O | internal_Species | - | - | -
ACOAD1f | Butanoyl-CoA + Flavinadeninedinucleotideoxidized <=> Crotonoyl-CoA + Flavinadeninedinucleotidereduced | internal_Species | - | - | -
ACOAD2f | Flavinadeninedinucleotideoxidized + Hexanoyl-CoA(n-C6:0CoA) <=> Flavinadeninedinucleotidereduced + trans-Hex-2-enoyl-CoA | internal_Species | - | - | -
ACOAD3f | Flavinadeninedinucleotideoxidized + Octanoyl-CoA(n-C8:0CoA) <=> Flavinadeninedinucleotidereduced + trans-Oct-2-enoyl-CoA | internal_Species | - | - | -
ACOAD4f | Decanoyl-CoA(n-C10:0CoA) + Flavinadeninedinucleotideoxidized <=> trans-Dec-2-enoyl-CoA + Flavinadeninedinucleotidereduced | internal_Species | - | - | -
ECOAH4 | (S)-3-Hydroxydecanoyl-CoA <=> trans-Dec-2-enoyl-CoA + H2O | internal_Species | - | - | -
ACOAD5f | Dodecanoyl-CoA(n-C12:0CoA) + Flavinadeninedinucleotideoxidized <=> trans-Dodec-2-enoyl-CoA + Flavinadeninedinucleotidereduced | internal_Species | - | - | -
ECOAH5 | (S)-3-Hydroxydodecanoyl-CoA <=> trans-Dodec-2-enoyl-CoA + H2O | internal_Species | - | - | -
ACOAD6f | Flavinadeninedinucleotideoxidized + Tetradecanoyl-CoA(n-C14:0CoA) <=> Flavinadeninedinucleotidereduced + trans-Tetradec-2-enoyl-CoA | internal_Species | - | - | -
ACOAD7f | Flavinadeninedinucleotideoxidized + Palmitoyl-CoA(n-C16:0CoA) <=> Flavinadeninedinucleotidereduced + trans-Hexadec-2-enoyl-CoA | internal_Species | - | - | -
I2FE2SS | Flavinadeninedinucleotidereduced + 2 Fe2+ + 2 IscSwithboundsulfur + IscUscaffoldprotein => Flavinadeninedinucleotideoxidized + 6 H+ + 2 IscSsulfuracceptorprotein + IscUwithbound[2Fe-2S]cluster | internal_Species | - | - | -
FADRx | Flavinadeninedinucleotideoxidized + H+ + Nicotinamideadeninedinucleotide-reduced => Flavinadeninedinucleotidereduced + Nicotinamideadeninedinucleotide | internal_Species | - | - | -
I2FE2SS2 | Flavinadeninedinucleotidereduced + 2 Fe2+ + 2 IscSwithboundsulfur + IscUwithbound[2Fe-2S]cluster => Flavinadeninedinucleotideoxidized + 6 H+ + 2 IscSsulfuracceptorprotein + IscUwithtwobound[2Fe-2S]clusters | internal_Species | - | - | -
ICYSDS | L-Cysteine + IscSsulfuracceptorprotein => L-Alanine + IscSwithboundsulfur | internal_Species | - | - | -
ALAR | L-Alanine <=> D-Alanine | internal_Species | - | - | -
ALAALAr | 2 D-Alanine + ATP <=> ADP + D-Alanyl-D-alanine + H+ + Phosphate | internal_Species | - | - | -
UGMDDS | D-Alanyl-D-alanine + ATP + UDP-N-acetylmuramoyl-L-alanyl-D-gamma-glutamyl-meso-2,6-diaminopimelate => ADP + H+ + Phosphate + UDP-N-acetylmuramoyl-L-alanyl-D-glutamyl-meso-2,6-diaminopimeloyl-D-alanyl-D-alanine | internal_Species | - | - | -
PAPPT3 | Undecaprenylphosphate + UDP-N-acetylmuramoyl-L-alanyl-D-glutamyl-meso-2,6-diaminopimeloyl-D-alanyl-D-alanine => Undecaprenyl-diphospho-N-acetylmuramoyl-L-alanyl-D-glutamyl-meso-2,6-diaminopimeloyl-D-alanyl-D-alanine + UMP | internal_Species | - | - | -
UAGPT3 | UDP-N-acetyl-D-glucosamine + Undecaprenyl-diphospho-N-acetylmuramoyl-L-alanyl-D-glutamyl-meso-2,6-diaminopimeloyl-D-alanyl-D-alanine => H+ + Undecaprenyl-diphospho-N-acetylmuramoyl-(N-acetylglucosamine)-L-ala-D-glu-meso-2,6-diaminopimeloyl-D-ala-D-ala + UDP | internal_Species | - | - | -
MPTG | 2 Undecaprenyl-diphospho-N-acetylmuramoyl-(N-acetylglucosamine)-L-ala-D-glu-meso-2,6-diaminopimeloyl-D-ala-D-ala => 2 H+ + 2 Undecaprenyldiphosphate + twolinkeddisacharidepentapeptidemureinunits(uncrosslinked,middleofchain) | internal_Species | - | - | -
MCTP1App | twolinkeddisacharidepentapeptidemureinunits(uncrosslinked,middleofchain) => D-Alanine + twodisacharidelinkedmureinunits,pentapeptidecrosslinkedtetrapeptide(A2pm-D-ala)(middleofchain) | internal_Species | - | - | -
DALAt2pp | D-Alanine (ala__D_p_ecoli1) + H+ (h_p_ecoli1) => D-Alanine (ala__D_c_ecoli1) + H+ (h_c_ecoli1) | internal_Species | - | - | -
UDCPDP | H2O + Undecaprenyldiphosphate => H+ + Phosphate + Undecaprenylphosphate | internal_Species | - | - | -
NTD2 | H2O + UMP => Phosphate + Uridine | internal_Species | - | - | -
PYNP2r | Phosphate + Uridine <=> alpha-D-Ribose1-phosphate + Uracil | internal_Species | - | - | -
PPM | alpha-D-Ribose1-phosphate <=> alpha-D-Ribose5-phosphate | internal_Species | - | - | -
PRPPS | ATP + alpha-D-Ribose5-phosphate <=> AMP + H+ + 5-Phospho-alpha-D-ribose1-diphosphate | internal_Species | - | - | -
ANPRT | Anthranilate + 5-Phospho-alpha-D-ribose1-diphosphate => Diphosphate + N-(5-Phospho-D-ribosyl)anthranilate | internal_Species | - | - | -
PRAIi | N-(5-Phospho-D-ribosyl)anthranilate => 1-(2-Carboxyphenylamino)-1-deoxy-D-ribulose5-phosphate | internal_Species | - | - | -
IGPS | 1-(2-Carboxyphenylamino)-1-deoxy-D-ribulose5-phosphate + H+ => C#-(3-Indolyl)-glycerol3-phosphate + CO2 + H2O | internal_Species | - | - | -
TRPS3 | C#-(3-Indolyl)-glycerol3-phosphate => Glyceraldehyde3-phosphate + Indole | internal_Species | - | - | -
DXPS | Glyceraldehyde3-phosphate + H+ + Pyruvate => CO2 + 1-deoxy-D-xylulose5-phosphate | internal_Species | - | - | -
DXPRIi | 1-deoxy-D-xylulose5-phosphate + H+ + Nicotinamideadeninedinucleotidephosphate-reduced => 2-C-methyl-D-erythritol4-phosphate + Nicotinamideadeninedinucleotidephosphate | internal_Species | - | - | -
MEPCT | 2-C-methyl-D-erythritol4-phosphate + CTP + H+ => 4-(cytidine5#-diphospho)-2-C-methyl-D-erythritol + Diphosphate | internal_Species | - | - | -
CDPMEK | 4-(cytidine5#-diphospho)-2-C-methyl-D-erythritol + ATP => 2-phospho-4-(cytidine5#-diphospho)-2-C-methyl-D-erythritol + ADP + H+ | internal_Species | - | - | -
MECDPS | 2-phospho-4-(cytidine5#-diphospho)-2-C-methyl-D-erythritol => 2-C-methyl-D-erythritol2,4-cyclodiphosphate + CMP | internal_Species | - | - | -
MECDPDH5 | 2-C-methyl-D-erythritol2,4-cyclodiphosphate + 2 Flavodoxinreduced + H+ => 2 flavodoxinsemioxidized + 1-hydroxy-2-methyl-2-(E)-butenyl4-diphosphate + H2O | internal_Species | - | - | -
FLDR2 | 2 flavodoxinsemioxidized + Nicotinamideadeninedinucleotidephosphate-reduced => 2 Flavodoxinreduced + H+ + Nicotinamideadeninedinucleotidephosphate | internal_Species | - | - | -
RNTR1c2 | ATP + 2 Flavodoxinreduced + 2 H+ => dATP + 2 flavodoxinsemioxidized + H2O | internal_Species | - | - | -
NDPK8 | ATP + dADP <=> ADP + dATP | internal_Species | - | - | -
RNTR2c2 | 2 Flavodoxinreduced + GTP + 2 H+ => dGTP + 2 flavodoxinsemioxidized + H2O | internal_Species | - | - | -
RNTR3c2 | CTP + 2 Flavodoxinreduced + 2 H+ => dCTP + 2 flavodoxinsemioxidized + H2O | internal_Species | - | - | -
3OAR140 | 3-Oxotetradecanoyl-[acyl-carrierprotein] + H+ + Nicotinamideadeninedinucleotidephosphate-reduced <=> (R)-3-Hydroxytetradecanoyl-[acyl-carrierprotein] + Nicotinamideadeninedinucleotidephosphate | internal_Species | - | - | -
U23GAAT | (R)-3-Hydroxytetradecanoyl-[acyl-carrierprotein] + UDP-3-O-(3-hydroxytetradecanoyl)-D-glucosamine => acylcarrierprotein + H+ + UDP-2,3-bis(3-hydroxytetradecanoyl)glucosamine | internal_Species | - | - | -
AACPS3 | acylcarrierprotein + ATP + Hexadecanoate(n-C16:0) => AMP + Palmitoyl-ACP(n-C16:0ACP) + Diphosphate | internal_Species | - | - | -
ACPPAT160 | H+ + Palmitoyl-ACP(n-C16:0ACP) + Phosphate => acylcarrierprotein + Hexadecanoyl-phosphate(n-C16:0) | internal_Species | - | - | -
AACPS4 | acylcarrierprotein + ATP + Hexadecenoate(n-C16:1) => AMP + cis-hexadec-9-enoyl-[acyl-carrierprotein](n-C16:1) + Diphosphate | internal_Species | - | - | -
ACPPAT161 | H+ + cis-hexadec-9-enoyl-[acyl-carrierprotein](n-C16:1) + Phosphate => acylcarrierprotein + Hexadecanoyl-phosphate(n-C16:1) | internal_Species | - | - | -
AACPS7 | acylcarrierprotein + ATP + Dodecanoate(n-C12:0) => AMP + Dodecanoyl-ACP(n-C12:0ACP) + Diphosphate | internal_Species | - | - | -
3OAS140 | Dodecanoyl-ACP(n-C12:0ACP) + H+ + Malonyl-[acyl-carrierprotein] => 3-Oxotetradecanoyl-[acyl-carrierprotein] + acylcarrierprotein + CO2 | internal_Species | - | - | -
MCOATA | acylcarrierprotein + Malonyl-CoA <=> CoenzymeA + Malonyl-[acyl-carrierprotein] | internal_Species | - | - | -
ACACT2r | Acetyl-CoA + Butanoyl-CoA <=> 3-Oxohexanoyl-CoA + CoenzymeA | internal_Species | - | - | -
HACD2 | 3-Oxohexanoyl-CoA + H+ + Nicotinamideadeninedinucleotide-reduced <=> (S)-3-Hydroxyhexanoyl-CoA + Nicotinamideadeninedinucleotide | internal_Species | - | - | -
ECOAH2 | (S)-3-Hydroxyhexanoyl-CoA <=> H2O + trans-Hex-2-enoyl-CoA | internal_Species | - | - | -
ACALD | Acetaldehyde + CoenzymeA + Nicotinamideadeninedinucleotide <=> Acetyl-CoA + H+ + Nicotinamideadeninedinucleotide-reduced | internal_Species | - | - | -
ACACT3r | Acetyl-CoA + Hexanoyl-CoA(n-C6:0CoA) <=> 3-Oxooctanoyl-CoA + CoenzymeA | internal_Species | - | - | -
HACD3 | 3-Oxooctanoyl-CoA + H+ + Nicotinamideadeninedinucleotide-reduced <=> (S)-3-Hydroxyoctanoyl-CoA + Nicotinamideadeninedinucleotide | internal_Species | - | - | -
ECOAH3 | (S)-3-Hydroxyoctanoyl-CoA <=> H2O + trans-Oct-2-enoyl-CoA | internal_Species | - | - | -
AKGDH | 2-Oxoglutarate + CoenzymeA + Nicotinamideadeninedinucleotide => CO2 + Nicotinamideadeninedinucleotide-reduced + Succinyl-CoA | internal_Species | - | - | -
ALCD2x | Ethanol + Nicotinamideadeninedinucleotide <=> Acetaldehyde + H+ + Nicotinamideadeninedinucleotide-reduced | internal_Species | - | - | -
E4PD | D-Erythrose4-phosphate + H2O + Nicotinamideadeninedinucleotide <=> 4-Phospho-D-erythronate + 2 H+ + Nicotinamideadeninedinucleotide-reduced | internal_Species | - | - | -
PERD | 4-Phospho-D-erythronate + Nicotinamideadeninedinucleotide <=> H+ + Nicotinamideadeninedinucleotide-reduced + 2-Oxo-3-hydroxy-4-phosphobutanoate | internal_Species | - | - | -
GAPD | Glyceraldehyde3-phosphate + Nicotinamideadeninedinucleotide + Phosphate <=> 3-Phospho-D-glyceroylphosphate + H+ + Nicotinamideadeninedinucleotide-reduced | internal_Species | - | - | -
PGK | 3-Phospho-D-glycerate + ATP <=> 3-Phospho-D-glyceroylphosphate + ADP | internal_Species | - | - | -
HACD4 | 3-Oxodecanoyl-CoA + H+ + Nicotinamideadeninedinucleotide-reduced <=> (S)-3-Hydroxydecanoyl-CoA + Nicotinamideadeninedinucleotide | internal_Species | - | - | -
AMPMS2 | 5-amino-1-(5-phospho-D-ribosyl)imidazole + H2O + Nicotinamideadeninedinucleotide => 4-Amino-2-methyl-5-phosphomethylpyrimidine + 3 H+ + Nicotinamideadeninedinucleotide-reduced + 2 forBIO c | internal_Species | - | - | -
PMPK | 4-Amino-2-methyl-5-phosphomethylpyrimidine + ATP => 2-Methyl-4-amino-5-hydroxymethylpyrimidinediphosphate + ADP | internal_Species | - | - | -
TMPPP | 2-Methyl-4-amino-5-hydroxymethylpyrimidinediphosphate + 4-Methyl-5-(2-phosphoethyl)-thiazole + H+ => Diphosphate + Thiaminmonophosphate | internal_Species | - | - | -
TMPK | ATP + Thiaminmonophosphate => ADP + Thiaminediphosphate | internal_Species | - | - | -
FTHFLi | ATP + 5,6,7,8-Tetrahydrofolate + forBIO c => 10-Formyltetrahydrofolate + ADP + Phosphate | internal_Species | - | - | -
AICART | 10-Formyltetrahydrofolate + 5-Amino-1-(5-Phospho-D-ribosyl)imidazole-4-carboxamide <=> 5-Formamido-1-(5-phospho-D-ribosyl)imidazole-4-carboxamide + 5,6,7,8-Tetrahydrofolate | internal_Species | - | - | -
IMPC | H2O + IMP <=> 5-Formamido-1-(5-phospho-D-ribosyl)imidazole-4-carboxamide | internal_Species | - | - | -
DHFR | 7,8-Dihydrofolate + H+ + Nicotinamideadeninedinucleotidephosphate-reduced <=> Nicotinamideadeninedinucleotidephosphate + 5,6,7,8-Tetrahydrofolate | internal_Species | - | - | -
AGPR | N-Acetyl-L-glutamate5-semialdehyde + Nicotinamideadeninedinucleotidephosphate + Phosphate <=> N-Acetyl-L-glutamyl5-phosphate + H+ + Nicotinamideadeninedinucleotidephosphate-reduced | internal_Species | - | - | -
APRAUR | 5-Amino-6-(5#-phosphoribosylamino)uracil + H+ + Nicotinamideadeninedinucleotidephosphate-reduced => 5-Amino-6-(5#-phosphoribitylamino)uracil + Nicotinamideadeninedinucleotidephosphate | internal_Species | - | - | -
PMDPHT | 5-Amino-6-(5#-phosphoribitylamino)uracil + H2O => 4-(1-D-Ribitylamino)-5-aminouracil + Phosphate | internal_Species | - | - | -
RBFSa | 4-(1-D-Ribitylamino)-5-aminouracil + 3,4-dihydroxy-2-butanone4-phosphate => 6,7-Dimethyl-8-(1-D-ribityl)lumazine + 2 H2O + Phosphate | internal_Species | - | - | -
RBFSb | 2 6,7-Dimethyl-8-(1-D-ribityl)lumazine => 4-(1-D-Ribitylamino)-5-aminouracil + Riboflavin | internal_Species | - | - | -
RBFK | ATP + Riboflavin => ADP + FMN + H+ | internal_Species | - | - | -
FMNAT | ATP + FMN + H+ => Flavinadeninedinucleotideoxidized + Diphosphate | internal_Species | - | - | -
ASAD | L-Aspartate4-semialdehyde + Nicotinamideadeninedinucleotidephosphate + Phosphate <=> 4-Phospho-L-aspartate + H+ + Nicotinamideadeninedinucleotidephosphate-reduced | internal_Species | - | - | -
ASPK | L-Aspartate + ATP <=> 4-Phospho-L-aspartate + ADP | internal_Species | - | - | -
DHDPRy | 2,3-Dihydrodipicolinate + H+ + Nicotinamideadeninedinucleotidephosphate-reduced => Nicotinamideadeninedinucleotidephosphate + 2,3,4,5-Tetrahydrodipicolinate | internal_Species | - | - | -
G3PD2 | Glycerol3-phosphate + Nicotinamideadeninedinucleotidephosphate <=> Dihydroxyacetonephosphate + H+ + Nicotinamideadeninedinucleotidephosphate-reduced | internal_Species | - | - | -
FBA | D-Fructose1,6-bisphosphate <=> Dihydroxyacetonephosphate + Glyceraldehyde3-phosphate | internal_Species | - | - | -
MGSA | Dihydroxyacetonephosphate => Methylglyoxal + Phosphate | internal_Species | - | - | -
GLYOX3 | H2O + Methylglyoxal => H+ + D-Lactate | internal_Species | - | - | -
D-LACt2pp | H+ (h_p_ecoli1) + D-Lactate (lac__D_p_ecoli1) <=> H+ (h_c_ecoli1) + D-Lactate (lac__D_c_ecoli1) | internal_Species | - | - | -
LDH D | D-Lactate + Nicotinamideadeninedinucleotide <=> H+ + Nicotinamideadeninedinucleotide-reduced + Pyruvate | internal_Species | - | - | -
HACD5 | 3-Oxododecanoyl-CoA + H+ + Nicotinamideadeninedinucleotide-reduced <=> (S)-3-Hydroxydodecanoyl-CoA + Nicotinamideadeninedinucleotide | internal_Species | - | - | -
GCALDD | Glycolaldehyde + H2O + Nicotinamideadeninedinucleotide => Glycolate + 2 H+ + Nicotinamideadeninedinucleotide-reduced | internal_Species | - | - | -
GLYCTO4 | 2-Demethylmenaquinone8 + Glycolate => 2-Demethylmenaquinol8 + glxBIO c | internal_Species | - | - | -
FRD3 | 2-Demethylmenaquinol8 + Fumarate => 2-Demethylmenaquinone8 + Succinate | internal_Species | - | - | -
SUCCt3pp | Succinate (succ_c_ecoli1) + H+ (h_p_ecoli1) => H+ (h_c_ecoli1) + Succinate (succ_p_ecoli1) | internal_Species | - | - | -
SUCCt2 2pp | 2 H+ (h_p_ecoli1) + Succinate (succ_p_ecoli1) => 2 H+ (h_c_ecoli1) + Succinate (succ_c_ecoli1) | internal_Species | - | - | -
SUCDi | Ubiquinone-8 + Succinate => Fumarate + Ubiquinol-8 | internal_Species | - | - | -
ADSL1r | N6-(1,2-Dicarboxyethyl)-AMP <=> AMP + Fumarate | internal_Species | - | - | -
ADSL2r | (S)-2-[5-Amino-1-(5-phospho-D-ribosyl)imidazole-4-carboxamido]succinate <=> 5-Amino-1-(5-Phospho-D-ribosyl)imidazole-4-carboxamide + Fumarate | internal_Species | - | - | -
ARGSL | N(omega)-(L-Arginino)succinate <=> L-Arginine + Fumarate | internal_Species | - | - | -
ASPO5 | L-Aspartate + Fumarate => H+ + Iminoaspartate + Succinate | internal_Species | - | - | -
QULNS | Dihydroxyacetonephosphate + Iminoaspartate => 2 H2O + Phosphate + Quinolinate | internal_Species | - | - | -
NNDPR | 2 H+ + 5-Phospho-alpha-D-ribose1-diphosphate + Quinolinate => CO2 + NicotinateD-ribonucleotide + Diphosphate | internal_Species | - | - | -
NNATr | ATP + H+ + NicotinateD-ribonucleotide <=> Deamino-NAD+ + Diphosphate | internal_Species | - | - | -
NADS1 | ATP + Deamino-NAD+ + Ammonium => AMP + H+ + Nicotinamideadeninedinucleotide + Diphosphate | internal_Species | - | - | -
GLYCDx | Glycerol + Nicotinamideadeninedinucleotide => Dihydroxyacetone + H+ + Nicotinamideadeninedinucleotide-reduced | internal_Species | - | - | -
F6PA | D-Fructose6-phosphate <=> Dihydroxyacetone + Glyceraldehyde3-phosphate | internal_Species | - | - | -
TALA | Glyceraldehyde3-phosphate + Sedoheptulose7-phosphate <=> D-Erythrose4-phosphate + D-Fructose6-phosphate | internal_Species | - | - | -
DDPA | D-Erythrose4-phosphate + H2O + Phosphoenolpyruvate => 2-Dehydro-3-deoxy-D-arabino-heptonate7-phosphate + Phosphate | internal_Species | - | - | -
DHQS | 2-Dehydro-3-deoxy-D-arabino-heptonate7-phosphate => 3-Dehydroquinate + Phosphate | internal_Species | - | - | -
DHQTi | 3-Dehydroquinate => 3-Dehydroshikimate + H2O | internal_Species | - | - | -
SHK3Dr | 3-Dehydroshikimate + H+ + Nicotinamideadeninedinucleotidephosphate-reduced <=> Nicotinamideadeninedinucleotidephosphate + Shikimate | internal_Species | - | - | -
G6PDH2r | D-Glucose6-phosphate + Nicotinamideadeninedinucleotidephosphate <=> 6-phospho-D-glucono-1,5-lactone + H+ + Nicotinamideadeninedinucleotidephosphate-reduced | internal_Species | - | - | -
PGL | 6-phospho-D-glucono-1,5-lactone + H2O => 6-Phospho-D-gluconate + H+ | internal_Species | - | - | -
EDD | 6-Phospho-D-gluconate => 2-Dehydro-3-deoxy-D-gluconate6-phosphate + H2O | internal_Species | - | - | -
EDA | 2-Dehydro-3-deoxy-D-gluconate6-phosphate => Glyceraldehyde3-phosphate + Pyruvate | internal_Species | - | - | -
TKT1 | alpha-D-Ribose5-phosphate + D-Xylulose5-phosphate <=> Glyceraldehyde3-phosphate + Sedoheptulose7-phosphate | internal_Species | - | - | -
TKT2 | D-Erythrose4-phosphate + D-Xylulose5-phosphate <=> D-Fructose6-phosphate + Glyceraldehyde3-phosphate | internal_Species | - | - | -
GF6PTA | D-Fructose6-phosphate + L-Glutamine => D-Glucosamine6-phosphate + L-Glutamate | internal_Species | - | - | -
PGAMT | D-Glucosamine1-phosphate <=> D-Glucosamine6-phosphate | internal_Species | - | - | -
ACGS | Acetyl-CoA + L-Glutamate => N-Acetyl-L-glutamate + CoenzymeA + H+ | internal_Species | - | - | -
ACGK | N-Acetyl-L-glutamate + ATP => N-Acetyl-L-glutamyl5-phosphate + ADP | internal_Species | - | - | -
ACACT4r | Acetyl-CoA + Octanoyl-CoA(n-C8:0CoA) <=> 3-Oxodecanoyl-CoA + CoenzymeA | internal_Species | - | - | -
ACACT5r | Acetyl-CoA + Decanoyl-CoA(n-C10:0CoA) <=> 3-Oxododecanoyl-CoA + CoenzymeA | internal_Species | - | - | -
ACACT6r | Acetyl-CoA + Dodecanoyl-CoA(n-C12:0CoA) <=> 3-Oxotetradecanoyl-CoA + CoenzymeA | internal_Species | - | - | -
HACD6 | 3-Oxotetradecanoyl-CoA + H+ + Nicotinamideadeninedinucleotide-reduced <=> (S)-3-Hydroxytetradecanoyl-CoA + Nicotinamideadeninedinucleotide | internal_Species | - | - | -
ECOAH6 | (S)-3-Hydroxytetradecanoyl-CoA <=> H2O + trans-Tetradec-2-enoyl-CoA | internal_Species | - | - | -
GLYCL | Glycine + Nicotinamideadeninedinucleotide + 5,6,7,8-Tetrahydrofolate => CO2 + 5,10-Methylenetetrahydrofolate + Nicotinamideadeninedinucleotide-reduced + Ammonium | internal_Species | - | - | -
GHMT2r | L-Serine + 5,6,7,8-Tetrahydrofolate <=> Glycine + H2O + 5,10-Methylenetetrahydrofolate | internal_Species | - | - | -
PRAGSr | ATP + Glycine + 5-Phospho-beta-D-ribosylamine <=> ADP + N1-(5-Phospho-D-ribosyl)glycinamide + H+ + Phosphate | internal_Species | - | - | -
GARFT | 10-Formyltetrahydrofolate + N1-(5-Phospho-D-ribosyl)glycinamide <=> N2-Formyl-N1-(5-phospho-D-ribosyl)glycinamide + H+ + 5,6,7,8-Tetrahydrofolate | internal_Species | - | - | -
PRFGS | ATP + N2-Formyl-N1-(5-phospho-D-ribosyl)glycinamide + L-Glutamine + H2O => ADP + 2-(Formamido)-N1-(5-phospho-D-ribosyl)acetamidine + L-Glutamate + H+ + Phosphate | internal_Species | - | - | -
PRAIS | ATP + 2-(Formamido)-N1-(5-phospho-D-ribosyl)acetamidine => ADP + 5-amino-1-(5-phospho-D-ribosyl)imidazole + 2 H+ + Phosphate | internal_Species | - | - | -
AIRC2 | 5-amino-1-(5-phospho-D-ribosyl)imidazole + ATP + Bicarbonate => 5-phosphoribosyl-5-carboxyaminoimidazole + ADP + H+ + Phosphate | internal_Species | - | - | -
AIRC3 | 5-amino-1-(5-phospho-D-ribosyl)imidazole-4-carboxylate <=> 5-phosphoribosyl-5-carboxyaminoimidazole | internal_Species | - | - | -
ACOTA | N2-Acetyl-L-ornithine + 2-Oxoglutarate <=> N-Acetyl-L-glutamate5-semialdehyde + L-Glutamate | internal_Species | - | - | -
ASPTA | 2-Oxoglutarate + L-Aspartate <=> L-Glutamate + Oxaloacetate | internal_Species | - | - | -
DHFS | ATP + Dihydropteroate + L-Glutamate => ADP + 7,8-Dihydrofolate + H+ + Phosphate | internal_Species | - | - | -
GLNS | ATP + L-Glutamate + Ammonium => ADP + L-Glutamine + H+ + Phosphate | internal_Species | - | - | -
ADCS | chorismate + L-Glutamine => 4-amino-4-deoxychorismate + L-Glutamate | internal_Species | - | - | -
ADCL | 4-amino-4-deoxychorismate => 4-Aminobenzoate + H+ + Pyruvate | internal_Species | - | - | -
DHPS2 | 4-Aminobenzoate + 6-hydroxymethyl-dihydropterinpyrophosphate => Dihydropteroate + Diphosphate | internal_Species | - | - | -
ACHBS | 2-Oxobutanoate + H+ + Pyruvate => (S)-2-Aceto-2-hydroxybutanoate + CO2 | internal_Species | - | - | -
KARA2 | (S)-2-Aceto-2-hydroxybutanoate + H+ + Nicotinamideadeninedinucleotidephosphate-reduced <=> (R)-2,3-Dihydroxy-3-methylpentanoate + Nicotinamideadeninedinucleotidephosphate | internal_Species | - | - | -
DHAD2 | (R)-2,3-Dihydroxy-3-methylpentanoate => (S)-3-Methyl-2-oxopentanoate + H2O | internal_Species | - | - | -
ILETA | 2-Oxoglutarate + L-Isoleucine <=> (S)-3-Methyl-2-oxopentanoate + L-Glutamate | internal_Species | - | - | -
GLU5K | ATP + L-Glutamate => ADP + L-Glutamate5-phosphate | internal_Species | - | - | -
G5SD | L-Glutamate5-phosphate + H+ + Nicotinamideadeninedinucleotidephosphate-reduced => L-Glutamate5-semialdehyde + Nicotinamideadeninedinucleotidephosphate + Phosphate | internal_Species | - | - | -
G5SADs | L-Glutamate5-semialdehyde => 1-Pyrroline-5-carboxylate + H+ + H2O | internal_Species | - | - | -
P5CR | 1-Pyrroline-5-carboxylate + 2 H+ + Nicotinamideadeninedinucleotidephosphate-reduced => Nicotinamideadeninedinucleotidephosphate + L-Proline | internal_Species | - | - | -
GLUDy | L-Glutamate + H2O + Nicotinamideadeninedinucleotidephosphate <=> 2-Oxoglutarate + H+ + Nicotinamideadeninedinucleotidephosphate-reduced + Ammonium | internal_Species | - | - | -
ICDHyr | Isocitrate + Nicotinamideadeninedinucleotidephosphate <=> 2-Oxoglutarate + CO2 + Nicotinamideadeninedinucleotidephosphate-reduced | internal_Species | - | - | -
OHPBAT | L-Glutamate + 2-Oxo-3-hydroxy-4-phosphobutanoate <=> 2-Oxoglutarate + O-Phospho-4-hydroxy-L-threonine | internal_Species | - | - | -
PHETA1 | 2-Oxoglutarate + L-Phenylalanine <=> L-Glutamate + Phenylpyruvate | internal_Species | - | - | -
GLUR | D-Glutamate <=> L-Glutamate | internal_Species | - | - | -
GLUTRS | ATP + L-Glutamate + tRNA(Glu) => AMP + L-Glutamyl-tRNA(Glu) + Diphosphate | internal_Species | - | - | -
GLUTRR | L-Glutamyl-tRNA(Glu) + H+ + Nicotinamideadeninedinucleotidephosphate-reduced => L-Glutamate1-semialdehyde + Nicotinamideadeninedinucleotidephosphate + tRNA(Glu) | internal_Species | - | - | -
G1SAT | L-Glutamate1-semialdehyde <=> 5-Amino-4-oxopentanoate | internal_Species | - | - | -
PPBNGS | 2 5-Amino-4-oxopentanoate => H+ + 2 H2O + Porphobilinogen | internal_Species | - | - | -
HMBS | H2O + 4 Porphobilinogen => Hydroxymethylbilane + 4 Ammonium | internal_Species | - | - | -
UPP3S | Hydroxymethylbilane => H2O + UroporphyrinogenIII | internal_Species | - | - | -
UPP3MT | 2 S-Adenosyl-L-methionine + UroporphyrinogenIII => 2 S-Adenosyl-L-homocysteine + dihydrosirohydrochlorin + H+ | internal_Species | - | - | -
AHCYSNS | S-Adenosyl-L-homocysteine + H2O => Adenine + S-Ribosyl-L-homocysteine | internal_Species | - | - | -
PUNP1 | Adenosine + Phosphate <=> Adenine + alpha-D-Ribose1-phosphate | internal_Species | - | - | -
PUNP2 | Deoxyadenosine + Phosphate <=> 2-Deoxy-D-ribose1-phosphate + Adenine | internal_Species | - | - | -
DURIPP | Deoxyuridine + Phosphate <=> 2-Deoxy-D-ribose1-phosphate + Uracil | internal_Species | - | - | -
RHCCE | S-Ribosyl-L-homocysteine => 4,5-dihydroxy-2,3-pentanedione + L-Homocysteine | internal_Species | - | - | -
DHPTDCs2 | 4,5-dihydroxy-2,3-pentanedione => (2R,4S)-2-methyl-2,4-dihydroxydihydrofuran-3-one | internal_Species | - | - | -
MTHTHFSs | H2O + (2R,4S)-2-methyl-2,4-dihydroxydihydrofuran-3-one => (2R,4S)-2-methyl-2,3,3,4-tetrahydroxytetrahydrofuran | internal_Species | - | - | -
METS | 5-Methyltetrahydrofolate + L-Homocysteine => H+ + L-Methionine + 5,6,7,8-Tetrahydrofolate | internal_Species | - | - | -
METAT | ATP + H2O + L-Methionine => S-Adenosyl-L-methionine + Phosphate + Diphosphate | internal_Species | - | - | -
AMAOTr | 8-Amino-7-oxononanoate + S-Adenosyl-L-methionine <=> S-Adenosyl-4-methylthio-2-oxobutanoate + 7,8-Diaminononanoate | internal_Species | - | - | -
DBTS | ATP + CO2 + 7,8-Diaminononanoate => ADP + Dethiobiotin + 3 H+ + Phosphate | internal_Species | - | - | -
BTS5 | [2Fe-2S]iron-sulfurcluster + S-Adenosyl-L-methionine + Dethiobiotin => [2Fe-1S]desulfuratediron-sulfurcluster + Biotin + 5#-Deoxyadenosine + H+ + L-Methionine | internal_Species | - | - | -
I2FE2SR | [2Fe-1S]desulfuratediron-sulfurcluster + IscSwithboundsulfur + IscUscaffoldprotein => 4 H+ + IscSsulfuracceptorprotein + IscUwithbound[2Fe-2S]cluster | internal_Species | - | - | -
I2FE2ST | 4 H+ + IscUwithbound[2Fe-2S]cluster => [2Fe-2S]iron-sulfurcluster + IscUscaffoldprotein | internal_Species | - | - | -
5DOAN | 5#-Deoxyadenosine + H2O => 5#-deoxyribose + Adenine | internal_Species | - | - | -
CPPPGO2 | 2 S-Adenosyl-L-methionine + CoproporphyrinogenIII => 2 CO2 + 2 5#-Deoxyadenosine + 2 L-Methionine + ProtoporphyrinogenIX | internal_Species | - | - | -
PPPGO3 | 3 Fumarate + ProtoporphyrinogenIX => Protoporphyrin + 3 Succinate | internal_Species | - | - | -
FCLT | Fe2+ + Protoporphyrin => 2 H+ + Protoheme | internal_Species | - | - | -
SUCOAS | ATP + CoenzymeA + Succinate <=> ADP + Phosphate + Succinyl-CoA | internal_Species | - | - | -
HSST | L-Homoserine + Succinyl-CoA => CoenzymeA + O-Succinyl-L-homoserine | internal_Species | - | - | -
ACACT7r | Acetyl-CoA + Tetradecanoyl-CoA(n-C14:0CoA) <=> 3-Oxohexadecanoyl-CoA + CoenzymeA | internal_Species | - | - | -
HACD7 | 3-Oxohexadecanoyl-CoA + H+ + Nicotinamideadeninedinucleotide-reduced <=> (S)-3-Hydroxyhexadecanoyl-CoA + Nicotinamideadeninedinucleotide | internal_Species | - | - | -
ECOAH7 | (S)-3-Hydroxyhexadecanoyl-CoA <=> H2O + trans-Hexadec-2-enoyl-CoA | internal_Species | - | - | -
CTECOAI7 | Hexadecenoyl-CoA(n-C16:1CoA) <=> trans-Hexadec-2-enoyl-CoA | internal_Species | - | - | -
HISTD | H2O + L-Histidinol + 2 Nicotinamideadeninedinucleotide => 3 H+ + L-Histidine + 2 Nicotinamideadeninedinucleotide-reduced | internal_Species | - | - | -
IPDPS | H+ + 1-hydroxy-2-methyl-2-(E)-butenyl4-diphosphate + Nicotinamideadeninedinucleotide-reduced => H2O + Isopentenyldiphosphate + Nicotinamideadeninedinucleotide | internal_Species | - | - | -
DMATT | Dimethylallyldiphosphate + Isopentenyldiphosphate => Geranyldiphosphate + Diphosphate | internal_Species | - | - | -
GRTT | Geranyldiphosphate + Isopentenyldiphosphate => Farnesyldiphosphate + Diphosphate | internal_Species | - | - | -
OCTDPS | Farnesyldiphosphate + 5 Isopentenyldiphosphate => all-trans-Octaprenyldiphosphate + 5 Diphosphate | internal_Species | - | - | -
HBZOPT | 4-Hydroxybenzoate + all-trans-Octaprenyldiphosphate => 3-Octaprenyl-4-hydroxybenzoate + Diphosphate | internal_Species | - | - | -
OPHBDC | 3-Octaprenyl-4-hydroxybenzoate + H+ => 2-Octaprenylphenol + CO2 | internal_Species | - | - | -
OPHHX3 | 2-Octaprenylphenol + 2 ATP + 3 H2O + Nicotinamideadeninedinucleotide => 2-Octaprenyl-6-hydroxyphenol + 2 ADP + 3 H+ + Nicotinamideadeninedinucleotide-reduced + 2 Phosphate | internal_Species | - | - | -
MDH | L-Malate + Nicotinamideadeninedinucleotide <=> H+ + Nicotinamideadeninedinucleotide-reduced + Oxaloacetate | internal_Species | - | - | -
MOADSUx | IscSwithboundsulfur + MoaDProteinwithboundAMP + Nicotinamideadeninedinucleotide-reduced => AMP + IscSsulfuracceptorprotein + MoaDProteinwiththiocarboxylate + Nicotinamideadeninedinucleotide | internal_Species | - | - | -
MPTS | cyclicpyranopterinmonophosphate + Cu2+ + 2 MoaDProteinwiththiocarboxylate => 5 H+ + 2 MoaDProteinwithcarboxylate + molybdopterin | internal_Species | - | - | -
MPTSS | ATP + H+ + MoaDProteinwithcarboxylate => MoaDProteinwithboundAMP + Diphosphate | internal_Species | - | - | -
MPTAT | ATP + H+ + molybdopterin => adenylatedmolybdopterin + Diphosphate | internal_Species | - | - | -
BMOCOS | molybdenumcofactor + adenylatedmolybdopterin => AMP + bis-molybdenumcofactor + Cu2+ | internal_Species | - | - | -
BMOGDS1 | bis-molybdenumcofactor + GTP + H+ => bis-molybdopterinmono-guaninedinucleotide + Diphosphate | internal_Species | - | - | -
BMOGDS2 | bis-molybdopterinmono-guaninedinucleotide + GTP + H+ => bis-molybdopteringuaninedinucleotide + Diphosphate | internal_Species | - | - | -
MOCOS | 2 H+ + Molybdate + adenylatedmolybdopterin => AMP + Cu2+ + H2O + molybdenumcofactor | internal_Species | - | - | -
IMPD | H2O + IMP + Nicotinamideadeninedinucleotide => H+ + Nicotinamideadeninedinucleotide-reduced + Xanthosine5#-phosphate | internal_Species | - | - | -
MTHFR2 | 2 H+ + 5,10-Methylenetetrahydrofolate + Nicotinamideadeninedinucleotide-reduced => 5-Methyltetrahydrofolate + Nicotinamideadeninedinucleotide | internal_Species | - | - | -